One subsystem of blankName (saracardoso/Metabolic_Models), a genome-scale metabolic model of Homo sapiens: 13 reactions and 29 genes.

reaction | equation | compartment | EC | gene rule | PMID
MAR04537 | O2 + tetrahydrobiopterin + tryptophan => 4alpha-hydroxytetrahydrobiopterin + 5-hydroxy-L-tryptophan | cytosol | 1.14.16.4 | TPH1 or TPH2 | -
MAR04545 | 5-hydroxy-L-tryptophan + H+ => CO2 + serotonin | cytosol | 4.1.1.28 | DDC | 11513473
MAR04546 | acetyl-CoA + serotonin => CoA + H+ + N-acetyl-serotonin | cytosol | 2.3.1.87 | AANAT | -
MAR04547 | N-acetyl-serotonin + SAM => H+ + melatonin + SAH | cytosol | 2.1.1.4 | ASMT | -
MAR04548 | 6-hydroxymelatonin + H+ <=> hydroxide + melatonin | cytosol | 1.14.14.1 | CYP1B1 or CYP1A1 or CYP1A2 | 12044950
MAR04552 | hydroxide + melatonin => melatonin radical | cytosol | - | - | 12044950 Closed in the default model.
MAR04550 | melatonin + O2 => formyl-N-acetyl-5-methoxykynurenamine | cytosol | 1.13.11.52 | IDO1 or IDO2 | 12044950, 12044950 Closed in the default model.
MAR04558 | H2O + O2 + serotonin => 5-hydroxyindoleacetaldehyde + H+ + H2O2 + NH3 | cytosol | 1.4.3.4 | MAOB or MAOA | -
MAR04559 | 5-hydroxyindoleacetaldehyde + H2O + NAD+ => 5-hydroxyindoleacetate + 2 H+ + NADH | cytosol | 1.2.1.3 | ALDH3A2 or ALDH2 or ALDH1B1 or ALDH9A1 or ALDH7A1 | 8155713, 8605195
MAR04560 | 5-hydroxyindoleacetaldehyde + H2O + O2 => 5-hydroxyindoleacetate + H+ + H2O2 | cytosol | 1.2.3.1 | AOX1 | 11569919, 16143537 Closed in the default model.
MAR04561 | 5-hydroxyindoleacetaldehyde + H+ + NADPH => 5-hydroxytryptophol + NADP+ | cytosol | 1.1.1.1 | ADHFE1 or ADH6 or ADH1A or ADH7 or ADH1B or ADH5 or ADH4 or ADH1C | 10336614, 10336614, 10336614 Closed in the default model.
MAR04563 | 5-hydroxytryptophol + SAM => 5-methoxytryptophol + H+ + SAH | cytosol | 2.1.1.6 | COMT or LRRC51 or TOMT | 7743212, 11821057
MAR04553 | cyclic-3-hydroxymelatonin + H2O => hydroxide + melatonin radical | cytosol | - | - | 12044950 Closed in the default model.

Genes: TPH1, TPH2, DDC, AANAT, ASMT, CYP1B1, CYP1A1, CYP1A2, IDO1, IDO2, MAOB, MAOA, ALDH3A2, ALDH2, ALDH1B1, ALDH9A1, ALDH7A1, AOX1, ADHFE1, ADH6, ADH1A, ADH7, ADH1B, ADH5, ADH4, ADH1C, COMT, LRRC51, TOMT

Subsystem: Serotonin and melatonin biosynthesis